R_intestinalis_L182 (cumbof/muODE): ammonia assimilation cycle II
Organism: an organism or community that the file does not name
5 reactions and 7 genes.

1. glutamine synthetase, putative, EC 6.3.1.2
   NH3 + ATP + Undecaprenyl-diphospho-N-acetylmuramoyl-(N-acetylglucosamine)-L-alanyl-D-glutamyl-L-lysyl-D-alanyl-D-alanine => Phosphate + H+ + ADP + Undecaprenyl-diphospho-N-acetylmuramoyl-(N-acetylglucosamine)-L-alanyl-D-glutaminyl-L-lysyl-D-alanyl-D-alanine  (cytosol)
   Genes: LR027880_1_2886 or LR027880_1_569

2. glutamine synthetase, putative, EC 6.3.1.2
   NH3 + ATP + Undecaprenyl-diphospho-N-acetylmuramoyl--N-acetylglucosamine-L-ala-D-glu-meso-2-6-diaminopimeloyl-D-ala-D-ala => Phosphate + H+ + ADP + Undecaprenyl-diphospho-N-acetylmuramoyl-(N-acetylglucosamine)-L-alanyl-D-glutaminyl-meso-2,6-diaminopimeloyl-D-alanyl-D-alanine  (cytosol)
   Genes: LR027880_1_2886 or LR027880_1_569

3. L-Glutamate:NADP+ oxidoreductase (deaminating), EC 1.4.1.3, 1.4.1.4
   H2O + NADP + L-Glutamate <=> H+ + NH3 + NADPH + 2-Oxoglutarate  (cytosol)
   Genes: ((LR027880_1_1580 or LR027880_1_2629 or LR027880_1_2953) and LR027880_1_2954) or LR027880_1_326

4. L-Glutamate:ferredoxin oxidoreductase (transaminating), EC 1.4.7.1
   2 H+ + 2-Oxoglutarate + L-Glutamine + 2 Reducedferredoxin => 2 L-Glutamate + 2 Oxidizedferredoxin  (cytosol)
   Genes: LR027880_1_2954

5. L-Glutamate:ammonia ligase (ADP-forming), EC 6.3.1.2
   NH3 + ATP + L-Glutamate => Phosphate + H+ + ADP + L-Glutamine  (cytosol)
   Genes: LR027880_1_2886 or LR027880_1_569